Gut microbiome atlas model msp_0725: Pantothenate and CoA biosynthesis
Organism: Clostridiales bacterium CIM:MAG 491 (metagenomic species pangenome msp_0725)
10 reactions.
The model file names no subsystems; reactions are grouped by the subsystem or pathway that their identifiers have in BiGG, VMH, KEGG or MetaCyc, so a group may be only a fragment of its pathway.

- 2 Pyruvate + H+ -> CO2 + ALCTT in the cytosol. 2-Acetolactate pyruvate-lyase (carboxylating) (EC 2.2.1.6, 4.1.3.18), no gene assigned.
- NADPH + H+ + 2-Dehydropantoate -> NADP + Pantoate in the cytosol. (R)-Pantoate:NADP+ 2-oxidoreductase (EC 1.1.1.169), no gene assigned.
- ATP + Pantetheine -> ADP + Phosphopantetheine in the cytosol. ATP:pantothenate 4'-phosphotransferase (EC 2.7.1.33, 2.7.1.34), no gene assigned.
- ATP + Phosphopantetheine <-> PPi + Dephospho-CoA in the cytosol. ATP:pantetheine-4'-phosphate adenylyltransferase (EC 2.7.7.3), no gene assigned.
- ATP + Dephospho-CoA -> ADP + CoA in the cytosol. ATP:dephospho-CoA 3'-phosphotransferase (EC 2.7.1.24), no gene assigned.
- ATP + N-Pantothenoylcysteine <-> ADP + (R)-4'-Phosphopantothenoyl-L-cysteine in the cytosol. ATP:pantothenate 4'-phosphotransferase (EC 2.7.1.33), no gene assigned.
- H+ + (R)-4'-Phosphopantothenoyl-L-cysteine -> CO2 + Phosphopantetheine in the cytosol. N-[(R)-4'-Phosphopantothenoyl]-L-cysteine carboxy-lyase (EC 4.1.1.36), no gene assigned.
- CoA + apo-ACP -> Adenosine 3-5-bisphosphate + ACP in the cytosol. CoA:apo-[acyl-carrier-protein] pantetheinephosphotransferase (EC 2.7.8.7), no gene assigned.
- ATP + PAN -> ADP + 4-phosphopantothenate in the cytosol. ATP:pantothenate 4'-phosphotransferase (EC 2.7.1.33), no gene assigned.
- CTP + L-Cysteine + 4-phosphopantothenate -> PPi + CMP + (R)-4'-Phosphopantothenoyl-L-cysteine in the cytosol. phosphopantothenate-cysteine ligase (EC 6.3.2.5), no gene assigned.